One subsystem of AGORA2 Bacillus cereus VD131, a genome-scale metabolic model of Bacillus cereus VD131, version 2.01: 197 reactions and 247 genes (part 1 of 2).

1. 2-Hydroxyphenylacetate transport in via proton symport reversible
   2-Hydroxyphenylacetate [extracellular space] + proton [extracellular space] <=> 2-Hydroxyphenylacetate [cytosol] + proton [cytosol]

2. 2-Oxobutanoate transport via proton symport, reversible
   2-Oxobutanoate [extracellular space] + proton [extracellular space] <=> 2-Oxobutanoate [cytosol] + proton [cytosol]

3. 3-Hydroxyphenylacetate transport in via proton symport reversible
   3-Hydroxyphenylacetate [extracellular space] + proton [extracellular space] <=> 3-Hydroxyphenylacetate [cytosol] + proton [cytosol]

4. (3,4-dihydroxyphenyl)acetate transport in via proton symport reversible
   (3,4-dihydroxyphenyl)acetate [extracellular space] + proton [extracellular space] <=> (3,4-dihydroxyphenyl)acetate [cytosol] + proton [cytosol]

5. 5-aminosalicylic acid permease
   5-Aminosalicylic Acid (Mesalamine) [extracellular space] <=> 5-Aminosalicylic Acid (Mesalamine) [cytosol]

6. 5-Fluorouracil transport via Faciliated Diffusion
   5-Fluorouracil [extracellular space] <=> 5-Fluorouracil [cytosol]
   Genes: 1053232.3.4765.peg

7. Transport of 4-Aminobutyrate  via Proton Symport, Reversible
   4-Aminobutanoate [extracellular space] + proton [extracellular space] <=> 4-Aminobutanoate [cytosol] + proton [cytosol]
   Genes: IIS_RS24010

8. N-Acetyl-5-Aminosalicylic Acid permease
   N-Acetyl-5-Aminosalicylic Acid [cytosol] <=> N-Acetyl-5-Aminosalicylic Acid [extracellular space]

9. Acetoacetate Transport via Proton Symport
   Acetoacetate [extracellular space] + proton [extracellular space] <=> Acetoacetate [cytosol] + proton [cytosol]
   Genes: IIS_RS21830

10. Acetaldehyde Reversible Transport
   Acetaldehyde [extracellular space] <=> Acetaldehyde [cytosol]

11. N-Acetyl-D-glucosamine transport via PEP:Pyr PTS, EC 2.7.1.69
   N-acetyl-D-glucosamine [extracellular space] + Phosphoenolpyruvate [cytosol] => N-acetyl-D-glucosamine 6-phosphate(2-) [cytosol] + Pyruvate [cytosol]
   Genes: (IIS_RS07220 or IIS_RS25985) and IIS_RS25975 and unknown gene and (IIS_RS07220 or IIS_RS25985)

12. Transport of Pyruvate Reversible via Proton Symport
   proton [extracellular space] + Pyruvate [extracellular space] <=> proton [cytosol] + Pyruvate [cytosol]

13. N-Acetylisoniazid permease
   N-Acetylisoniazid [cytosol] <=> N-Acetylisoniazid [extracellular space]

14. R acetoin diffusion
   (R)-Acetoin [extracellular space] <=> (R)-Acetoin [cytosol]

15. acetate transporter
   Acetate [extracellular space] <=> Acetate [cytosol]

16. Adenosine Transport Cnt3
   Adenosine [extracellular space] + proton [extracellular space] <=> Adenosine [cytosol] + proton [cytosol]

17. Adenosylcobalamin transport via ABC system
   Adenosylcobalamin [extracellular space] + ATP [cytosol] + Water [cytosol] => Adenosylcobalamin [cytosol] + ADP [cytosol] + proton [cytosol] + hydrogenphosphate [cytosol]
   Genes: 1053232.3.4641_54.peg

18. 2-oxoglutarate reversible transport via symport
   2-Oxoglutarate [extracellular space] + proton [extracellular space] <=> 2-Oxoglutarate [cytosol] + proton [cytosol]
   Genes: IIS_RS08830 or WP_000993232.1

19. L-alanyl-L-aspartate transport via ABC system
   L-alanyl-L-aspartate [extracellular space] + ATP [cytosol] + Water [cytosol] => ADP [cytosol] + L-alanyl-L-aspartate [cytosol] + proton [cytosol] + hydrogenphosphate [cytosol]
   Genes: (IIS_RS10660 or IIS_RS06045 or IIS_RS11850 or IIS_RS05870) or (IIS_RS11840 or IIS_RS16910 or IIS_RS10650 or IIS_RS10200 or IIS_RS06035 or IIS_RS17455 or IIS_RS05860) or (IIS_RS06040 or IIS_RS11845 or IIS_RS10655 or IIS_RS05865) or (IIS_RS05895 or IIS_RS06025 or IIS_RS19955 or IIS_RS11830 or IIS_RS05875 or IIS_RS10400 or IIS_RS14890 or IIS_RS19790 or IIS_RS10640 or IIS_RS23200 or IIS_RS15800 or IIS_RS05900 or IIS_RS23195 or IIS_RS11860 or IIS_RS23190)

20. L-alanyl-L-glutamine transport via ABC system
   L-alanyl-L-glutamine [extracellular space] + ATP [cytosol] + Water [cytosol] => ADP [cytosol] + L-alanyl-L-glutamine [cytosol] + proton [cytosol] + hydrogenphosphate [cytosol]
   Genes: (IIS_RS06045 or IIS_RS11850 or IIS_RS10660 or IIS_RS05870) or (IIS_RS06035 or IIS_RS10200 or IIS_RS05860 or IIS_RS17455 or IIS_RS16910 or IIS_RS11840 or IIS_RS10650) or (IIS_RS10655 or IIS_RS05865 or IIS_RS11845 or IIS_RS06040) or (IIS_RS11830 or IIS_RS19955 or IIS_RS06025 or IIS_RS05875 or IIS_RS05895 or IIS_RS10400 or IIS_RS14890 or IIS_RS10640 or IIS_RS19790 or IIS_RS15800 or IIS_RS23200 or IIS_RS05900 or IIS_RS23195 or IIS_RS11860 or IIS_RS23190)

21. L-alanyl-L-glutamate transport via ABC system
   L-alanyl-L-glutamate [extracellular space] + ATP [cytosol] + Water [cytosol] => ADP [cytosol] + L-alanyl-L-glutamate [cytosol] + proton [cytosol] + hydrogenphosphate [cytosol]
   Genes: (IIS_RS10660 or IIS_RS06045 or IIS_RS11850 or IIS_RS05870) or (IIS_RS17455 or IIS_RS05860 or IIS_RS10200 or IIS_RS06035 or IIS_RS10650 or IIS_RS11840 or IIS_RS16910) or (IIS_RS10655 or IIS_RS05865 or IIS_RS11845 or IIS_RS06040) or (IIS_RS10640 or IIS_RS19790 or IIS_RS10400 or IIS_RS14890 or IIS_RS19955 or IIS_RS06025 or IIS_RS11830 or IIS_RS05875 or IIS_RS05895 or IIS_RS23190 or IIS_RS11860 or IIS_RS23195 or IIS_RS05900 or IIS_RS15800 or IIS_RS23200)

22. L-alanylglycine transport via ABC system
   L-alanylglycine [extracellular space] + ATP [cytosol] + Water [cytosol] => ADP [cytosol] + L-alanylglycine [cytosol] + proton [cytosol] + hydrogenphosphate [cytosol]
   Genes: (IIS_RS05870 or IIS_RS10660 or IIS_RS11850 or IIS_RS06045) or (IIS_RS11840 or IIS_RS16910 or IIS_RS10650 or IIS_RS10200 or IIS_RS06035 or IIS_RS17455 or IIS_RS05860) or (IIS_RS05865 or IIS_RS10655 or IIS_RS06040 or IIS_RS11845) or (IIS_RS19955 or IIS_RS06025 or IIS_RS11830 or IIS_RS05875 or IIS_RS05895 or IIS_RS14890 or IIS_RS10400 or IIS_RS10640 or IIS_RS19790 or IIS_RS15800 or IIS_RS23200 or IIS_RS05900 or IIS_RS23195 or IIS_RS23190 or IIS_RS11860)

23. L-alanyl-L-histidine transport via ABC system
   L-alanyl-L-histidine [extracellular space] + ATP [cytosol] + Water [cytosol] => ADP [cytosol] + L-alanyl-L-histidine [cytosol] + proton [cytosol] + hydrogenphosphate [cytosol]
   Genes: (IIS_RS10660 or IIS_RS11850 or IIS_RS06045 or IIS_RS05870) or (IIS_RS06035 or IIS_RS10200 or IIS_RS05860 or IIS_RS17455 or IIS_RS16910 or IIS_RS11840 or IIS_RS10650) or (IIS_RS05865 or IIS_RS10655 or IIS_RS11845 or IIS_RS06040) or (IIS_RS23200 or IIS_RS15800 or IIS_RS05900 or IIS_RS23195 or IIS_RS23190 or IIS_RS11860 or IIS_RS05895 or IIS_RS19955 or IIS_RS11830 or IIS_RS06025 or IIS_RS05875 or IIS_RS10400 or IIS_RS14890 or IIS_RS10640 or IIS_RS19790)

24. L-alanyl-L-leucine transport via ABC system
   L-alanyl-L-leucine [extracellular space] + ATP [cytosol] + Water [cytosol] => ADP [cytosol] + L-alanyl-L-leucine [cytosol] + proton [cytosol] + hydrogenphosphate [cytosol]
   Genes: (IIS_RS06045 or IIS_RS11850 or IIS_RS10660 or IIS_RS05870) or (IIS_RS06035 or IIS_RS10200 or IIS_RS05860 or IIS_RS17455 or IIS_RS16910 or IIS_RS11840 or IIS_RS10650) or (IIS_RS10655 or IIS_RS05865 or IIS_RS06040 or IIS_RS11845) or (IIS_RS23195 or IIS_RS11860 or IIS_RS23190 or IIS_RS15800 or IIS_RS23200 or IIS_RS05900 or IIS_RS10400 or IIS_RS14890 or IIS_RS19790 or IIS_RS10640 or IIS_RS19955 or IIS_RS11830 or IIS_RS06025 or IIS_RS05875 or IIS_RS05895)

25. Transport of Alanine via Pat4
   L-alanine [extracellular space] <=> L-alanine [cytosol]
   Genes: 1053232.3.607.peg

26. L-alanyl-L-threonine transport via ABC system
   L-alanyl-L-threonine [extracellular space] + ATP [cytosol] + Water [cytosol] => ADP [cytosol] + L-alanyl-L-threonine [cytosol] + proton [cytosol] + hydrogenphosphate [cytosol]
   Genes: (IIS_RS05870 or IIS_RS10660 or IIS_RS11850 or IIS_RS06045) or (IIS_RS17455 or IIS_RS05860 or IIS_RS10200 or IIS_RS06035 or IIS_RS10650 or IIS_RS11840 or IIS_RS16910) or (IIS_RS11845 or IIS_RS06040 or IIS_RS10655 or IIS_RS05865) or (IIS_RS23190 or IIS_RS11860 or IIS_RS23195 or IIS_RS05900 or IIS_RS23200 or IIS_RS15800 or IIS_RS10640 or IIS_RS19790 or IIS_RS10400 or IIS_RS14890 or IIS_RS05895 or IIS_RS19955 or IIS_RS11830 or IIS_RS05875 or IIS_RS06025)

27. Alanine-Sodium Symporter
   L-alanine [extracellular space] + Sodium [extracellular space] => L-alanine [cytosol] + Sodium [cytosol]
   Genes: IIS_RS03130 or IIS_RS08015 or IIS_RS19690 or IIS_RS03135 or IIS_RS03075

28. arbutin transport via PEP:Pyr PTS
   Arbutin [extracellular space] + Phosphoenolpyruvate [cytosol] => Arbutin 6-phosphate [cytosol] + Pyruvate [cytosol]
   Genes: IIS_RS10875 and IIS_RS25975 and IIS_RS10875 and IIS_RS10875 and unknown gene

29. L-arginine transport via ABC system, EC 3.6.3.21
   L-arginine [extracellular space] + ATP [cytosol] + Water [cytosol] => ADP [cytosol] + L-arginine [cytosol] + proton [cytosol] + hydrogenphosphate [cytosol]
   Genes: 1053232.3.4396_28.peg

30. Y+Lat2 Utilized Transport
   L-arginine [extracellular space] + Ornithine [cytosol] <=> L-arginine [cytosol] + Ornithine [extracellular space]
   Genes: 1053232.3.2423.peg or 1053232.3.335.peg

31. L arginine transport in via proton symport
   L-arginine [extracellular space] + proton [extracellular space] => L-arginine [cytosol] + proton [cytosol]
   Genes: IIS_RS20525 or IIS_RS07190 or IIS_RS08325 or IIS_RS08040

32. arsenobetaine transport in via ABC system
   Arsenobetaine [extracellular space] + ATP [cytosol] + Water [cytosol] => ADP [cytosol] + Arsenobetaine [cytosol] + proton [cytosol] + hydrogenphosphate [cytosol]
   Genes: (IIS_RS19475 or IIS_RS16985) and (IIS_RS16990 or IIS_RS19480) and (IIS_RS19470 or IIS_RS16990)

33. arsenobetaine transport in via proton symport
   Arsenobetaine [extracellular space] + proton [extracellular space] <=> Arsenobetaine [cytosol] + proton [cytosol]
   Genes: IIS_RS03870

34. L-asparagine reversible transport via proton symport
   L-asparagine [extracellular space] + proton [extracellular space] <=> L-asparagine [cytosol] + proton [cytosol]

35. arsenite transport via diffusion
   arsenite [extracellular space] <=> arsenite [cytosol]
   Genes: WP_016107258.1 or (IIS_RS22620 or IIS_RS03805 or IIS_RS02420)

36. Arsenate transport via permease
   arsenate [extracellular space] <=> arsenate [cytosol]
   Genes: WP_016107258.1 or (IIS_RS02420 or IIS_RS22620 or IIS_RS03805)

37. L-aspartate reversible transport via proton symport
   L-aspartate [extracellular space] + proton [extracellular space] <=> L-aspartate [cytosol] + proton [cytosol]
   Genes: IIS_RS14605 or IIS_RS13110

38. Transport of (R)-3-hydroxybutanoate [extraorganism-cytosol](passive)
   (R)-3-hydroxybutyrate [extracellular space] <=> (R)-3-hydroxybutyrate [cytosol]
   Genes: IIS_RS16710

39. R R butanediol transport inout via diffusion reversible
   R R 2 3 Butanediol [cytosol] <=> R R 2 3 Butanediol [extracellular space]

40. Biotin transport via ABC system
   ATP [cytosol] + Biotin [extracellular space] + Water [cytosol] => ADP [cytosol] + Biotin [cytosol] + proton [cytosol] + hydrogenphosphate [cytosol]
   Genes: 1053232.3.3768_16.peg or 1053232.3.5646_16.peg

41. butanesulfonate transport via ABC system
   ATP [cytosol] + butanesulfonate [extracellular space] + Water [cytosol] => ADP [cytosol] + butanesulfonate [cytosol] + proton [cytosol] + hydrogenphosphate [cytosol]
   Genes: IIS_RS20130 and IIS_RS20140 and IIS_RS20135

42. Butyrate Transport via Proton Symport, Reversible
   Butyrate [extracellular space] + proton [extracellular space] <=> Butyrate [cytosol] + proton [cytosol]
   Genes: IIS_RS21830

43. Benzamide transport via proton symport
   Benzamide [extracellular space] + proton [extracellular space] <=> Benzamide [cytosol] + proton [cytosol]

44. beta-glucuronidase reaction product export Benzoate
   benzoate [cytosol] => benzoate [extracellular space]

45. Calcium transport via proton antiport, irreversible
   calcium(2+) [extracellular space] + proton [cytosol] => calcium(2+) [cytosol] + proton [extracellular space]
   Genes: IIS_RS07130 or WP_002093843.1

46. cadmium transport out via ABC system, EC 3.6.3.3, 3.6.3.46
   ATP [cytosol] + Cadmium [cytosol] + Water [cytosol] => ADP [cytosol] + Cadmium [extracellular space] + proton [cytosol] + hydrogenphosphate [cytosol]
   Genes: IIS_RS24040 or IIS_RS07085

47. cadmium transport out via antiport, reversible
   Cadmium [cytosol] + proton [extracellular space] + potassium [extracellular space] <=> Cadmium [extracellular space] + proton [cytosol] + potassium [cytosol]
   Genes: IIS_RS14420

48. potassium transport via uniport reversible (facilitated diffusion)
   potassium [extracellular space] <=> potassium [cytosol]

49. potassium proton antiporter irreversible
   proton [extracellular space] + potassium [cytosol] => proton [cytosol] + potassium [extracellular space]
   Genes: IIS_RS12510 or (IIS_RS12465 or IIS_RS01880) or IIS_RS25605

50. H+/K+ Gastric/Non-Gastric P-ATPase And ABC ATPase, EC 3.6.3.10, 3.6.3.12
   ATP [cytosol] + Water [cytosol] + potassium [extracellular space] => ADP [cytosol] + proton [extracellular space] + potassium [cytosol] + hydrogenphosphate [cytosol]
   Genes: IIS_RS09925 or IIS_RS09920 or IIS_RS09930

51. Zinc transport out via antiport
   proton [extracellular space] + potassium [extracellular space] + Zinc [cytosol] <=> proton [cytosol] + potassium [cytosol] + Zinc [extracellular space]
   Genes: IIS_RS14420

52. zinc transport via ABC system, EC 3.6.3.5
   ATP [cytosol] + Water [cytosol] + Zinc [extracellular space] => ADP [cytosol] + proton [cytosol] + hydrogenphosphate [cytosol] + Zinc [cytosol]
   Genes: IIS_RS15775 and IIS_RS27250 and IIS_RS27245

53. cellobiose transport via PEPPyr PTS
   cellobiose [extracellular space] + Phosphoenolpyruvate [cytosol] => 6-Phospho-beta-D-glucosyl-(1,4)-D-glucose [cytosol] + Pyruvate [cytosol]
   Genes: ((IIS_RS03745 or IIS_RS03715 or IIS_RS10145) and (IIS_RS03750 or IIS_RS03720 or IIS_RS10155)) or (IIS_RS10150 or IIS_RS03725 or IIS_RS03755)

54. L-cysteinylglycine transport via ABC system
   ATP [cytosol] + L-cysteinylglycine [extracellular space] + Water [cytosol] => ADP [cytosol] + L-cysteinylglycine [cytosol] + proton [cytosol] + hydrogenphosphate [cytosol]
   Genes: (IIS_RS05870 or IIS_RS10660 or IIS_RS06045 or IIS_RS11850) or (IIS_RS05860 or IIS_RS17455 or IIS_RS06035 or IIS_RS10200 or IIS_RS10650 or IIS_RS16910 or IIS_RS11840) or (IIS_RS06040 or IIS_RS11845 or IIS_RS05865 or IIS_RS10655) or (IIS_RS23195 or IIS_RS23190 or IIS_RS11860 or IIS_RS23200 or IIS_RS15800 or IIS_RS05900 or IIS_RS10400 or IIS_RS14890 or IIS_RS19790 or IIS_RS10640 or IIS_RS05895 or IIS_RS06025 or IIS_RS19955 or IIS_RS11830 or IIS_RS05875)

55. choline transport via proton symport, reversible
   Choline [extracellular space] + proton [extracellular space] <=> Choline [cytosol] + proton [cytosol]
   Genes: IIS_RS04880

56. citrate transport in via proton symport
   Citrate [extracellular space] + proton [extracellular space] => Citrate [cytosol] + proton [cytosol]

57. CO2 Transporter via Diffusion
   Carbon dioxide [extracellular space] <=> Carbon dioxide [cytosol]

58. cobalt transport in/out via permease (no H+)
   Co2+ [cytosol] <=> Co2+ [extracellular space]
   Genes: WP_002039517.1 or IIS_RS21165 or IIS_RS26160 or IIS_RS15845

59. Crotono-betaine ABC transport
   ATP [cytosol] + crotonobetaine [extracellular space] + Water [cytosol] => ADP [cytosol] + crotonobetaine [cytosol] + proton [cytosol] + hydrogenphosphate [cytosol]
   Genes: (IIS_RS19475 or IIS_RS16985) and (IIS_RS19470 or IIS_RS16990) and (IIS_RS19480 or IIS_RS16990)

60. L-cysteine reversible transport via proton symport
   L-cysteine [extracellular space] + proton [extracellular space] <=> L-cysteine [cytosol] + proton [cytosol]

61. Dextrin uptake via ABC transporter
   ATP [cytosol] + Dextrin [extracellular space] + Water [cytosol] => ADP [cytosol] + Dextrin [cytosol] + proton [cytosol] + hydrogenphosphate [cytosol]

62. Gemcitabine (2,2-difluorodeoxycytidine) Purine nucleoside ABC transporter
   ATP [cytosol] + Gemcitabine [extracellular space] + Water [cytosol] => ADP [cytosol] + Gemcitabine [cytosol] + proton [cytosol] + hydrogenphosphate [cytosol]

63. 2,2-Difluorodeoxyuridine export
   2,2-Difluorodeoxyuridine [cytosol] => 2,2-Difluorodeoxyuridine [extracellular space]

64. Deoxyribose transport via ABC system
   ATP [cytosol] + 2-deoxy-D-ribose [extracellular space] + Water [cytosol] => ADP [cytosol] + 2-deoxy-D-ribose [cytosol] + proton [cytosol] + hydrogenphosphate [cytosol]
   Genes: IIS_RS08145 and IIS_RS08130 and (IIS_RS08140 or IIS_RS09960) and (IIS_RS09965 or IIS_RS08135)

65. D-Lactate Transport via Proton Symport
   proton [extracellular space] + D-lactate [extracellular space] <=> proton [cytosol] + D-lactate [cytosol]

66. ethanesulfonate transport via ABC system
   ATP [cytosol] + ethanesulfonate [extracellular space] + Water [cytosol] => ADP [cytosol] + ethanesulfonate [cytosol] + proton [cytosol] + hydrogenphosphate [cytosol]
   Genes: IIS_RS20130 and IIS_RS20140 and IIS_RS20135

67. ethanol reversible transport via proton symport
   Ethanol [extracellular space] + proton [extracellular space] <=> Ethanol [cytosol] + proton [cytosol]

68. 5-fluorocytosine transport via Faciliated Diffusion
   5-Fluorocytosine [extracellular space] <=> 5-Fluorocytosine [cytosol]
   Genes: 1053232.3.4765.peg

69. iron (II) transport via ABC system
   ATP [cytosol] + Fe2+ [extracellular space] + Water [cytosol] => ADP [cytosol] + Fe2+ [cytosol] + proton [cytosol] + hydrogenphosphate [cytosol]
   Genes: IIS_RS29945 or IIS_RS08370 or IIS_RS08365

70. iron (III) transport via ABC system, EC 3.6.3.30
   ATP [cytosol] + Fe3+ [extracellular space] + Water [cytosol] => ADP [cytosol] + Fe3+ [cytosol] + proton [cytosol] + hydrogenphosphate [cytosol]

71. Ferrichrome transport via ABC module
   ATP [cytosol] + Ferrichrome [extracellular space] + Water [cytosol] => ADP [cytosol] + Ferrichrome [cytosol] + proton [cytosol] + hydrogenphosphate [cytosol]
   Genes: (IIS_RS22650 or IIS_RS06725 or IIS_RS04575) and unknown genes

72. iron (III) dicitrate transport via ABC system
   ATP [cytosol] + 2 Citrate [extracellular space] + Fe3+ [extracellular space] + Water [cytosol] => ADP [cytosol] + 2 Citrate [cytosol] + Fe3+ [cytosol] + proton [cytosol] + hydrogenphosphate [cytosol]
   Genes: IIS_RS16855 or IIS_RS22645

73. Folate Transport by ABCa11
   ATP [cytosol] + Folate [cytosol] + Water [cytosol] => ADP [cytosol] + Folate [extracellular space] + proton [cytosol] + hydrogenphosphate [cytosol]
   Genes: 1053232.3.112_27.peg or 1053232.3.113_27.peg or 1053232.3.114_26.peg

74. formate transport in via proton symport
   Formate [extracellular space] + proton [extracellular space] <=> Formate [cytosol] + proton [cytosol]
   Genes: IIS_RS23110

75. D-fructose transport via PEP:Pyr PTS
   D-Fructose [extracellular space] + Phosphoenolpyruvate [cytosol] => D-Fructose 1-phosphate [cytosol] + Pyruvate [cytosol]
   Genes: IIS_RS23975 and unknown gene and IIS_RS23975 and IIS_RS25975 and IIS_RS23975

76. Transport of D-Fructose via Uniport
   D-Fructose [extracellular space] <=> D-Fructose [cytosol]

77. Galactitol transport via PEP:Pyr PTS
   galactitol [extracellular space] + Phosphoenolpyruvate [cytosol] => Galactitol 1-phosphate [cytosol] + Pyruvate [cytosol]
   Genes: IIS_RS25975 and unknown genes

78. D-glucosamine transport via PEP:Pyr PTS
   D-Glucosamine [extracellular space] + Phosphoenolpyruvate [cytosol] => D-Glucosamine 6-phosphate [cytosol] + Pyruvate [cytosol]
   Genes: unknown gene and IIS_RS25975

79. gbbtn[c] ABC transport
   ATP [cytosol] + gamma-butyrobetaine [extracellular space] + Water [cytosol] => ADP [cytosol] + gamma-butyrobetaine [cytosol] + proton [cytosol] + hydrogenphosphate [cytosol]
   Genes: (IIS_RS19475 or IIS_RS16985) and (IIS_RS19470 or IIS_RS16990) and (IIS_RS19480 or IIS_RS16990)

80. Glycoaldehydye reversible transport
   glycolaldehyde [extracellular space] <=> glycolaldehyde [cytosol]

81. D-gluconate transport via proton symport, reversible
   D-gluconate [extracellular space] + proton [extracellular space] <=> D-gluconate [cytosol] + proton [cytosol]
   Genes: IIS_RS16945

82. D-glucose transport via ABC system, EC 3.6.3.17
   ATP [cytosol] + D-glucose [extracellular space] + Water [cytosol] => ADP [cytosol] + D-glucose [cytosol] + proton [cytosol] + hydrogenphosphate [cytosol]

83. D-glucose transport via PEP:Pyr PTS
   D-glucose [extracellular space] + Phosphoenolpyruvate [cytosol] => D-Glucose 6-phosphate [cytosol] + Pyruvate [cytosol]
   Genes: (unknown gene and IIS_RS04280 and unknown genes and IIS_RS04280 and IIS_RS25975) or (IIS_RS06880 and IIS_RS06880)

84. Transport of L-Glutamine  via Sodium Symport, Reversible
   L-glutamine [extracellular space] + Sodium [extracellular space] => L-glutamine [cytosol] + Sodium [cytosol]
   Genes: IIS_RS18035

85. L-glutamate transport via proton symport, reversible
   L-glutamate [extracellular space] + proton [extracellular space] <=> L-glutamate [cytosol] + proton [cytosol]
   Genes: IIS_RS12900 or (IIS_RS14605 or IIS_RS13110)

86. Glycyl-L-asparagine transport via ABC system
   ATP [cytosol] + Glycyl-L-asparagine [extracellular space] + Water [cytosol] => ADP [cytosol] + Glycyl-L-asparagine [cytosol] + proton [cytosol] + hydrogenphosphate [cytosol]
   Genes: (IIS_RS05870 or IIS_RS10660 or IIS_RS11850 or IIS_RS06045) or (IIS_RS10650 or IIS_RS16910 or IIS_RS11840 or IIS_RS05860 or IIS_RS17455 or IIS_RS06035 or IIS_RS10200) or (IIS_RS11845 or IIS_RS06040 or IIS_RS10655 or IIS_RS05865) or (IIS_RS19790 or IIS_RS10640 or IIS_RS14890 or IIS_RS10400 or IIS_RS05895 or IIS_RS19955 or IIS_RS11830 or IIS_RS06025 or IIS_RS05875 or IIS_RS11860 or IIS_RS23190 or IIS_RS23195 or IIS_RS05900 or IIS_RS23200 or IIS_RS15800)

87. Glycyl-L-aspartate transport via ABC system
   ATP [cytosol] + Glycyl-L-aspartate [extracellular space] + Water [cytosol] => ADP [cytosol] + Glycyl-L-aspartate [cytosol] + proton [cytosol] + hydrogenphosphate [cytosol]
   Genes: (IIS_RS05870 or IIS_RS10660 or IIS_RS06045 or IIS_RS11850) or (IIS_RS17455 or IIS_RS05860 or IIS_RS10200 or IIS_RS06035 or IIS_RS10650 or IIS_RS11840 or IIS_RS16910) or (IIS_RS11845 or IIS_RS06040 or IIS_RS10655 or IIS_RS05865) or (IIS_RS19955 or IIS_RS11830 or IIS_RS06025 or IIS_RS05875 or IIS_RS05895 or IIS_RS14890 or IIS_RS10400 or IIS_RS10640 or IIS_RS19790 or IIS_RS15800 or IIS_RS23200 or IIS_RS05900 or IIS_RS23195 or IIS_RS23190 or IIS_RS11860)

88. Glycine betaine transport via ABC system
   ATP [cytosol] + glycine betaine [extracellular space] + Water [cytosol] => ADP [cytosol] + glycine betaine [cytosol] + proton [cytosol] + hydrogenphosphate [cytosol]
   Genes: ((IIS_RS19475 or IIS_RS16985) and (IIS_RS19470 or IIS_RS16990) and (IIS_RS16990 or IIS_RS19480)) or (IIS_RS16985 or IIS_RS19475)

89. Glycine betaine transport via proton symport, reversible
   glycine betaine [extracellular space] + proton [extracellular space] <=> glycine betaine [cytosol] + proton [cytosol]
   Genes: IIS_RS03870

90. sn-Glycerol 3-phosphate transport via ABC system, EC 3.6.3.20
   ATP [cytosol] + Glycerol 3-phosphate [extracellular space] + Water [cytosol] => ADP [cytosol] + Glycerol 3-phosphate [cytosol] + proton [cytosol] + hydrogenphosphate [cytosol]
   Genes: IIS_RS07645 or IIS_RS07660 or IIS_RS07655 or IIS_RS07650

91. glycerol-3-phosphate transport in via proton symport irreversible
   Glycerol 3-phosphate [extracellular space] + proton [extracellular space] => Glycerol 3-phosphate [cytosol] + proton [cytosol]
   Genes: WP_000466380.1 or IIS_RS08105

92. Gly-Cys ABC transporter
   ATP [cytosol] + Gly-Cys [extracellular space] + Water [cytosol] => ADP [cytosol] + Gly-Cys [cytosol] + proton [cytosol] + hydrogenphosphate [cytosol]
   Genes: (IIS_RS11850 or IIS_RS06045 or IIS_RS10660 or IIS_RS05870) or (IIS_RS10650 or IIS_RS11840 or IIS_RS16910 or IIS_RS17455 or IIS_RS05860 or IIS_RS10200 or IIS_RS06035) or (IIS_RS11845 or IIS_RS06040 or IIS_RS05865 or IIS_RS10655) or (IIS_RS19790 or IIS_RS10640 or IIS_RS14890 or IIS_RS10400 or IIS_RS05895 or IIS_RS19955 or IIS_RS06025 or IIS_RS11830 or IIS_RS05875 or IIS_RS11860 or IIS_RS23190 or IIS_RS23195 or IIS_RS05900 or IIS_RS23200 or IIS_RS15800)

93. Glycerol Transport via Channel
   Glycerol [cytosol] <=> Glycerol [extracellular space]
   Genes: WP_016107970.1 or IIS_RS11190

94. Glycyl-L-glutamine transport via ABC system
   ATP [cytosol] + Glycyl-L-glutamine [extracellular space] + Water [cytosol] => ADP [cytosol] + Glycyl-L-glutamine [cytosol] + proton [cytosol] + hydrogenphosphate [cytosol]
   Genes: (IIS_RS05870 or IIS_RS11850 or IIS_RS06045 or IIS_RS10660) or (IIS_RS10200 or IIS_RS06035 or IIS_RS17455 or IIS_RS05860 or IIS_RS11840 or IIS_RS16910 or IIS_RS10650) or (IIS_RS05865 or IIS_RS10655 or IIS_RS11845 or IIS_RS06040) or (IIS_RS05895 or IIS_RS11830 or IIS_RS19955 or IIS_RS06025 or IIS_RS05875 or IIS_RS14890 or IIS_RS10400 or IIS_RS10640 or IIS_RS19790 or IIS_RS23200 or IIS_RS15800 or IIS_RS05900 or IIS_RS23195 or IIS_RS23190 or IIS_RS11860)

95. Glycyl-L-glutamate transport via ABC system
   ATP [cytosol] + Glycyl-L-glutamate [extracellular space] + Water [cytosol] => ADP [cytosol] + Glycyl-L-glutamate [cytosol] + proton [cytosol] + hydrogenphosphate [cytosol]
   Genes: (IIS_RS05870 or IIS_RS06045 or IIS_RS11850 or IIS_RS10660) or (IIS_RS06035 or IIS_RS10200 or IIS_RS05860 or IIS_RS17455 or IIS_RS16910 or IIS_RS11840 or IIS_RS10650) or (IIS_RS05865 or IIS_RS10655 or IIS_RS11845 or IIS_RS06040) or (IIS_RS10640 or IIS_RS19790 or IIS_RS10400 or IIS_RS14890 or IIS_RS11830 or IIS_RS19955 or IIS_RS06025 or IIS_RS05875 or IIS_RS05895 or IIS_RS11860 or IIS_RS23190 or IIS_RS23195 or IIS_RS05900 or IIS_RS15800 or IIS_RS23200)

Subsystem: Transport, extracellular